EMBL GEMs Bifidobacterium longum NCC2705: Transport, Outer Membrane Porin
Organism: Bifidobacterium longum NCC2705
34 reactions and 2 genes.
The model file names no subsystems; reactions are grouped by the subsystem or pathway that their identifiers have in BiGG, VMH, KEGG or MetaCyc, so a group may be only a fragment of its pathway.

1. LalaDgluMdap (tripeptide) transport via diffusion (extracellular to periplasm) (3PEPTtex)
   L-alanine-D-glutamate-meso-2,6-diaminoheptanedioate [extracellular space] <-> L-alanine-D-glutamate-meso-2,6-diaminoheptanedioate [periplasm]

2. LalaDgluMdapDala (pentapeptide) transport via diffusion (extracellular to periplasm) (4PEPTtex)
   L-alanine-D-glutamate-meso-2,6-diaminoheptanedioate-D-alanine [extracellular space] <-> L-alanine-D-glutamate-meso-2,6-diaminoheptanedioate-D-alanine [periplasm]

3. Adenine transport via diffusion (extracellular to periplasm) (ADEtex)
   Adenine [extracellular space] <-> Adenine [periplasm]

4. L-alanine transport via diffusion (extracellular to periplasm) (ALAtex)
   L-Alanine [extracellular space] <-> L-Alanine [periplasm]

5. GlcNAc-anhMurNAc transport via diffusion (extracellular to periplasm) (ANHGMtex)
   N-Acetyl-D-glucosamine(anhydrous)N-Acetylmuramic acid [extracellular space] <-> N-Acetyl-D-glucosamine(anhydrous)N-Acetylmuramic acid [periplasm]

6. Beta-alanine transport via diffusion (extracellular to periplasm) (BALAtex)
   Beta-Alanine [extracellular space] <-> Beta-Alanine [periplasm]

7. Calcium (Ca+2) transport via diffusion (extracellular to periplasm) (CA2tex), EC 3.6.3.8
   Calcium [extracellular space] <-> Calcium [periplasm]

8. L-Cysteinylglycine transport via diffusion (extracellular to periplasm) (CGLYtex)
   Cys-Gly [extracellular space] <-> Cys-Gly [periplasm]

9. Chloride (Cl-1) transport via diffusion (extracellular to periplasm) (CLtex)
   Chloride [extracellular space] <-> Chloride [periplasm]

10. Cobalt (Co+2) transport via diffusion (extracellular to periplasm) (COBALT2tex)
   Co2+ [extracellular space] <-> Co2+ [periplasm]

11. L-cysteine transport via diffusion (extracellular to periplasm) (CYStex)
   L-Cysteine [extracellular space] <-> L-Cysteine [periplasm]

12. D-arabinose transport via diffusion (extracellular to periplasm) (DARBtex)
   D Arabinose [extracellular space] <-> D Arabinose [periplasm]
   Genes: NP_696888.1

13. D-serine transport via diffusion (extracellular to periplasm) (DSERtex)
   D-Serine [extracellular space] <-> D-Serine [periplasm]

14. Iron (II) transport via diffusion (extracellular to periplasm) (FE2tex)
   Fe2+ [extracellular space] <-> Fe2+ [periplasm]

15. Glucose transport via diffusion (extracellular to periplasm) (GLCtex)
   D-Glucose [extracellular space] <-> D-Glucose [periplasm]

16. Glycine betaine transport via diffusion (extracellular to periplasm) (GLYBtex)
   Glycine betaine [extracellular space] <-> Glycine betaine [periplasm]

17. Glycine transport via diffusion (extracellular to periplasm) (GLYtex)
   Glycine [extracellular space] <-> Glycine [periplasm]

18. H2O transport via diffusion (extracellular to periplasm) (H2Otex)
   H2O [extracellular space] <-> H2O [periplasm]
   Genes: none (spontaneous)

19. L-histidine transport via diffusion (extracellular to periplasm) (HIStex)
   L-Histidine [extracellular space] <-> L-Histidine [periplasm]

20. Potassium transport via diffusion (extracellular to periplasm) (Ktex)
   Potassium [extracellular space] <-> Potassium [periplasm]

21. Magnesium (Mg+2) transport via diffusion (extracellular to periplasm) (MG2tex)
   Magnesium [extracellular space] <-> Magnesium [periplasm]

22. S-methyl-L-methionine transport via diffusion (extracellular to periplasm) (MMETtex)
   S-Methyl-L-methionine [extracellular space] <-> S-Methyl-L-methionine [periplasm]

23. Ammonia transport via diffusion (extracellular to periplasm) (NH4tex)
   Ammonium [extracellular space] <-> Ammonium [periplasm]
   Genes: none (spontaneous)

24. Nitrite transport via diffusion (extracellular to periplasm) (NO2tex)
   Nitrite [extracellular space] <-> Nitrite [periplasm]

25. L-phenylalanine transport via diffusion (extracellular to periplasm) (PHEtex)
   L-Phenylalanine [extracellular space] <-> L-Phenylalanine [periplasm]

26. Propionate transport via diffusion (PPAtex)
   Propionate (n-C3:0) [extracellular space] <-> Propionate (n-C3:0) [periplasm]

27. Raffinose transport transport via diffusion extracellular to periplasm (RAFFtex)
   Raffinose [extracellular space] <-> Raffinose [periplasm]
   Genes: NP_696888.1

28. Ribose transport via diffusion (extracellular to periplasm) (RIBtex)
   D-Ribose [extracellular space] <-> D-Ribose [periplasm]

29. Succinate transport via diffusion (extracellular to periplasm) (SUCCtex)
   Succinate [extracellular space] <-> Succinate [periplasm]

30. Sucrose transport transport via diffusion (extracellular to periplasm) (SUCRtex)
   Sucrose [extracellular space] <-> Sucrose [periplasm]

31. Sucrose transport via permease (SUCtpp)
   Sucrose [periplasm] -> Sucrose [cytosol]
   Genes: NP_695335.2

32. L-tryptophan transport via diffusion (extracellular to periplasm) (TRPtex)
   L-Tryptophan [extracellular space] <-> L-Tryptophan [periplasm]

33. UMP transport via diffusion (extracellular to periplasm) (UMPtex)
   UMP [extracellular space] <-> UMP [periplasm]

34. Uracil transport via diffusion (extracellular to periplasm) (URAtex)
   Uracil [extracellular space] <-> Uracil [periplasm]